One subsystem of AGORA2 Helicobacter pylori Gambia94 24, a genome-scale metabolic model of Helicobacter pylori Gambia94 24, version 2.01: 10 reactions and 1 gene.
Reactions are grouped by the subsystem they have in other AGORA2 strains.

- ATP + Cobinamide + H+ ⇌ Adenosyl cobinamide + triphosphate(5-) in the cytoplasm. Cobinamide adenyltransferase (EC 2.5.1.17), no gene assigned.
- Adenosyl cobinamide + ATP → Adenosyl cobinamide phosphate + ADP + H+ in the cytoplasm. Adenosyl cobinamide kinase (EC 2.7.1.156), no gene assigned.
- Adenosyl cobinamide phosphate + GTP + H+ → Adenosine-GDP-cobinamide + Diphosphate in the cytoplasm. Adenosyl cobinamide phosphate guanyltransferase (EC 2.7.1.156), no gene assigned.
- Adenosine-GDP-cobinamide + N1-(alpha-D-ribosyl)-5,6-dimethylbenzimidazole → Adenosylcobalamin + GMP + H+ in the cytoplasm. Adenosylcobalamin 5-phosphate synthase (EC 3.1.3.73), no gene assigned.
- 2 S-Adenosyl-L-methionine + Coproporphyrinogen III → 2 CO2 + 2 5-Deoxyadenosine + 2 L-methionine + Protoporphyrinogen IX in the cytoplasm. Oxygen Independent coproporphyrinogen-III oxidase (EC 1.3.99.22), encoded by HPGAM_RS03345.
- 3 Fumarate + Protoporphyrinogen IX → Protoporphyrin + 3 Succinate in the cytoplasm. protoporphyrinogen oxidase (anaerobic) (EC 1.3.3.4), no gene assigned.
- N1-(5-Phospho-alpha-D-ribosyl)-5,6-dimethylbenzimidazole + H2O → phosphate + N1-(alpha-D-ribosyl)-5,6-dimethylbenzimidazole in the cytoplasm. alpha-ribazole 5-phosphate phosphatase (EC 3.1.3.-), no gene assigned.
- 2 S-Adenosyl-L-methionine + Uroporphyrinogen III → 2 S-Adenosyl-L-homocysteine + dihydrosirohydrochlorin + H+ in the cytoplasm. uroporphyrinogen methyltransferase (EC 2.1.1.107), no gene assigned.
- dihydrosirohydrochlorin + NAD+ → H+ + NADH + sirohydrochlorin in the cytoplasm. sirohydrochlorin dehydrogenase (NAD) (EC 1.3.1.76, 2.1.1.107), no gene assigned.
- Fe2+ + sirohydrochlorin → 3 H+ + Siroheme in the cytoplasm. sirohydrochlorin ferrochelatase (EC 2.1.1.107, 1.3.1.76, 4.99.1.4), no gene assigned.

Subsystem: Vitamin B12 metabolism